2702.505 (emmamglass/bacterialvaginosis_interactions): Galactose metabolism
Organism: Gardnerella vaginalis
7 reactions and 18 genes.
The model file names no subsystems; reactions are grouped by the subsystem or pathway that their identifiers have in BiGG, VMH, KEGG or MetaCyc, so a group may be only a fragment of its pathway.
Gene identifiers with a prefix, such as gvg:HMPREF0421_21174, appear to be sequence matches in KEGG and can belong to other species.

1. 4-epimerase (rxn38829_c), EC 5.1.3.2
   UDP-glucose <-> UDP-galactose  (cytosol)
   Genes: gvg:HMPREF0421_21174 or con:TQ29_09885

2. UDPglucose:alpha-D-galactose-1-phosphate uridylyltransferase (rxn00701_c), EC 2.7.7.12
   D-Galactose 1-phosphate + UDP-glucose <-> UDP-galactose + Glucose-1-phosphate  (cytosol)
   Genes: gvg:HMPREF0421_21097 or gvh:HMPREF9231_0439 or gvg:HMPREF0421_21183

3. UDP-D-galactopyranose furanomutase (rxn00358_c), EC 5.4.99.9
   UDP-galactose <-> UDP-D-galacto-1,4-furanose  (cytosol)
   Genes: lacy:A4V08_23345 or gvg:HMPREF0421_20414

4. Sucrose Alpha-Glucohydrolase (rxn33488_c), EC 3.2.1.10, 3.2.1.20, 3.2.1.26
   Sucrose + H2O <-> D-Fructose + ALPHA-D-GLUCOSE  (cytosol)
   Genes: bfr:BF1397 or ane:AN27039_2097 or gwc:GWCH70_0704 or gvh:HMPREF9231_0082

5. Lactose galactohydrolase (rxn35560_c), EC 3.2.1.108
   beta-Lactose + H2O <-> beta D-Galactose + ALPHA-D-GLUCOSE  (cytosol)
   Genes: lrs:PX52LOC_03356 or gvg:HMPREF0421_20100 or gvg:HMPREF0421_21246 or alus:STSP2_02529 or gvg:HMPREF0421_21247

6. ATP:D-galactose 1-phosphotransferase (rxn34770_c), EC 2.7.1.6
   ATP + Galactose <-> ADP + H+ + D-Galactose 1-phosphate  (cytosol)
   Genes: gvg:HMPREF0421_21182

7. Protein-N(pai)-phosphohistidine:sugar N(pai)-phosphotransferase (rxn15459_c), EC 2.7.1.69
   beta-Lactose + Protein N-pros-phosphohistidine <-> Lactose-6-phosphate + Protein histidine  (cytosol)
   Genes: erm:EYR00_14535

Genes: gvg:HMPREF0421_21174, con:TQ29_09885, bfr:BF1397, ane:AN27039_2097, gwc:GWCH70_0704, gvh:HMPREF9231_0082, lrs:PX52LOC_03356, gvg:HMPREF0421_20100, gvg:HMPREF0421_21246, alus:STSP2_02529, gvg:HMPREF0421_21247, gvg:HMPREF0421_21097, gvh:HMPREF9231_0439, gvg:HMPREF0421_21183, gvg:HMPREF0421_21182, lacy:A4V08_23345, gvg:HMPREF0421_20414, erm:EYR00_14535